Generated by homology with MetaCyc database (JunGeng/Microbiota-D3): coenzyme A biosynthesis I (prokaryotic)
Organism: Bifidobacterium catenulatum DSM 16992 = JCM 1194 = LMG 11043
3 reactions and 2 genes.

1. phosphopantothenoylcysteine synthetase, EC 6.3.2.5
   (R)-4'-phosphopantothenate + CTP + L-cysteine -> CMP + diphosphate + H+ + (R)-4'-phosphopantothenoyl-L-cysteine  (system)
   Genes: coaBC

2. phosphopantothenoylcysteine decarboxylase;4'-phosphopantothenoylcysteine decarboxylase, EC 4.1.1.36
   H+ + (R)-4'-phosphopantothenoyl-L-cysteine -> CO2 + 4'-phosphopantetheine  (system)
   Genes: coaBC

3. 4'-phosphopantetheine adenylyltransferase;pantetheine-phosphate adenylyltransferase;4'-phosphopantotheine adenylyltransferase, EC 2.7.7.3
   ATP + 4'-phosphopantetheine + H+ -> 3'-dephospho-CoA + diphosphate  (system)
   Genes: coaD

Genes: coaBC, coaD